Pathway: Polyketide sugar unit biosynthesis - Bacillus velezensis NAU-B3
KEGG pathway bamb00523
Organism: Bacillus velezensis NAU-B3 (Prokaryotes > Bacteria > Bacilli > Bacillus)
Derived from the reference map by orthology, which does not show that the pathway is active here.
Class: Metabolism > Metabolism of terpenoids and polyketides

[dTDP-L-Rha biosynthesis, Glc-1P => dTDP-L-Rha (module M00793, complete in this genome)]
(1) D-Glucose 1-phosphate => dTDP-glucose. dTTP + D-Glucose 1-phosphate <=> Diphosphate + dTDP-glucose (R02328, EC 2.7.7.24). Catalysed by glucose-1-phosphate thymidylyltransferase: spsI (BAPNAU_3704).
(2) dTDP-glucose => dTDP-4-oxo-6-deoxy-D-glucose. dTDP-glucose <=> dTDP-4-oxo-6-deoxy-D-glucose + H2O (R06513, EC 4.2.1.46). Catalysed by dTDP-glucose 4,6-dehydratase: spsJ (BAPNAU_3703).
(3) dTDP-4-oxo-6-deoxy-D-glucose <=> dTDP-4-dehydro-beta-L-rhamnose (R06514, EC 5.1.3.13). Catalysed by dTDP-4-dehydrorhamnose 3,5-epimerase: spsL (BAPNAU_3701).
(4) dTDP-4-dehydro-beta-L-rhamnose => dTDP-L-rhamnose. dTDP-L-rhamnose + NADP+ <=> dTDP-4-dehydro-beta-L-rhamnose + NADPH + H+ (R02777, EC 1.1.1.133). Catalysed by dTDP-4-dehydrorhamnose reductase: spsK (BAPNAU_3702).

[Modules complete in this genome]
* dTDP-L-Rha biosynthesis, Glc-1P => dTDP-L-Rha (M00793)
